Metabolic pathways - Methylophilus sp. DW102 (part 1 of 6)
KEGG pathway medz01100
Organism: Methylophilus sp. DW102 (Prokaryotes > Bacteria > Betaproteobacteria > Methylophilus)
Projected from a reference pathway through KEGG orthologs, so not all of it need apply to this organism.
Only part of this genome's gene assignments is listed here.
Class: Pathway map

Fatty acid biosynthesis, elongation (module M00083, complete in this genome):
Step 1: Acetyl-[acyl-carrier protein] + Malonyl-[acyl-carrier protein] <=> Acetoacetyl-[acp]. Acetyl-[acyl-carrier protein] + Malonyl-[acyl-carrier protein] <=> Acetoacetyl-[acp] + CO2 + Acyl-carrier protein (R04355, EC 2.3.1.179, 2.3.1.41). Catalysed by 3-oxoacyl-[acyl-carrier-protein] synthase I: fabB (MTDW_16360); 3-oxoacyl-[acyl-carrier-protein] synthase II: fabF (MTDW_15230), fabF (MTDW_21790).
Step 2: Acetoacetyl-[acp] <=> (3R)-3-Hydroxybutanoyl-[acyl-carrier protein]. (3R)-3-Hydroxybutanoyl-[acyl-carrier protein] + NADP+ <=> Acetoacetyl-[acp] + NADPH + H+ (R04533, EC 1.1.1.100). Catalysed by 3-oxoacyl-[acyl-carrier protein] reductase: MTDW_00070, fabG (MTDW_15250).
Step 3: (3R)-3-Hydroxybutanoyl-[acyl-carrier protein] <=> But-2-enoyl-[acyl-carrier protein]. (3R)-3-Hydroxybutanoyl-[acyl-carrier protein] <=> But-2-enoyl-[acyl-carrier protein] + H2O (R04428, EC 4.2.1.59). Catalysed by 3-hydroxyacyl-[acyl-carrier protein] dehydratase / trans-2-decenoyl-[acyl-carrier protein] isomerase: fabA (MTDW_16370); 3-hydroxyacyl-[acyl-carrier-protein] dehydratase: fabZ (MTDW_17780).
Step 4: But-2-enoyl-[acyl-carrier protein] <=> Butyryl-[acp]. Butyryl-[acp] + NAD+ <=> But-2-enoyl-[acyl-carrier protein] + NADH + H+ (R04429, EC 1.3.1.9). Catalysed by enoyl-[acyl-carrier protein] reductase I: MTDW_14810. Alternatively: Butyryl-[acp] + NADP+ <=> But-2-enoyl-[acyl-carrier protein] + NADPH + H+ (R04430, EC 1.3.1.10). Catalysed by enoyl-[acyl-carrier protein] reductase I: MTDW_14810.
Step 5: Butyryl-[acp] + Malonyl-[acyl-carrier protein] <=> 3-Oxohexanoyl-[acp]. Butyryl-[acp] + Malonyl-[acyl-carrier protein] <=> 3-Oxohexanoyl-[acp] + CO2 + Acyl-carrier protein (R04952, EC 2.3.1.179, 2.3.1.41). Catalysed by 3-oxoacyl-[acyl-carrier-protein] synthase I: fabB; 3-oxoacyl-[acyl-carrier-protein] synthase II: fabF.
Step 6: 3-Oxohexanoyl-[acp] <=> (3R)-3-Hydroxyhexanoyl-[acyl-carrier protein]. (3R)-3-Hydroxyhexanoyl-[acyl-carrier protein] + NADP+ <=> 3-Oxohexanoyl-[acp] + NADPH + H+ (R04953, EC 1.1.1.100). Catalysed by 3-oxoacyl-[acyl-carrier protein] reductase: MTDW_00070, fabG.
Step 7: (3R)-3-Hydroxyhexanoyl-[acyl-carrier protein] <=> trans-Hex-2-enoyl-[acp]. (3R)-3-Hydroxyhexanoyl-[acyl-carrier protein] <=> trans-Hex-2-enoyl-[acp] + H2O (R04954, EC 4.2.1.59). Catalysed by 3-hydroxyacyl-[acyl-carrier protein] dehydratase / trans-2-decenoyl-[acyl-carrier protein] isomerase: fabA; 3-hydroxyacyl-[acyl-carrier-protein] dehydratase: fabZ.
Step 8: trans-Hex-2-enoyl-[acp] <=> Hexanoyl-[acp]. Hexanoyl-[acp] + NAD+ <=> trans-Hex-2-enoyl-[acp] + NADH + H+ (R04955, EC 1.3.1.9). Catalysed by enoyl-[acyl-carrier protein] reductase I: MTDW_14810. Alternatively: Hexanoyl-[acp] + NADP+ <=> trans-Hex-2-enoyl-[acp] + NADPH + H+ (R04956, EC 1.3.1.10). Catalysed by enoyl-[acyl-carrier protein] reductase I: MTDW_14810.
Step 9: Hexanoyl-[acp] + Malonyl-[acyl-carrier protein] <=> 3-Oxooctanoyl-[acp]. Hexanoyl-[acp] + Malonyl-[acyl-carrier protein] <=> 3-Oxooctanoyl-[acp] + CO2 + Acyl-carrier protein (R04957, EC 2.3.1.179, 2.3.1.41). Catalysed by 3-oxoacyl-[acyl-carrier-protein] synthase I: fabB; 3-oxoacyl-[acyl-carrier-protein] synthase II: fabF.
Step 10: 3-Oxooctanoyl-[acp] <=> (3R)-3-Hydroxyoctanoyl-[acyl-carrier protein]. (3R)-3-Hydroxyoctanoyl-[acyl-carrier protein] + NADP+ <=> 3-Oxooctanoyl-[acp] + NADPH + H+ (R04536, EC 1.1.1.100). Catalysed by 3-oxoacyl-[acyl-carrier protein] reductase: MTDW_00070, fabG.
Step 11: (3R)-3-Hydroxyoctanoyl-[acyl-carrier protein] <=> trans-Oct-2-enoyl-[acp]. (3R)-3-Hydroxyoctanoyl-[acyl-carrier protein] <=> trans-Oct-2-enoyl-[acp] + H2O (R04537, EC 4.2.1.59). Catalysed by 3-hydroxyacyl-[acyl-carrier protein] dehydratase / trans-2-decenoyl-[acyl-carrier protein] isomerase: fabA; 3-hydroxyacyl-[acyl-carrier-protein] dehydratase: fabZ.
Step 12: trans-Oct-2-enoyl-[acp] <=> Octanoyl-[acp]. Octanoyl-[acp] + NAD+ <=> trans-Oct-2-enoyl-[acp] + NADH + H+ (R04958, EC 1.3.1.9). Catalysed by enoyl-[acyl-carrier protein] reductase I: MTDW_14810. Alternatively: Octanoyl-[acp] + NADP+ <=> trans-Oct-2-enoyl-[acp] + NADPH + H+ (R04959, EC 1.3.1.10). Catalysed by enoyl-[acyl-carrier protein] reductase I: MTDW_14810.
Step 13: Octanoyl-[acp] + Malonyl-[acyl-carrier protein] <=> 3-Oxodecanoyl-[acp]. Octanoyl-[acp] + Malonyl-[acyl-carrier protein] <=> 3-Oxodecanoyl-[acp] + CO2 + Acyl-carrier protein (R04960, EC 2.3.1.179, 2.3.1.41). Catalysed by 3-oxoacyl-[acyl-carrier-protein] synthase I: fabB; 3-oxoacyl-[acyl-carrier-protein] synthase II: fabF.
Step 14: 3-Oxodecanoyl-[acp] <=> (3R)-3-Hydroxydecanoyl-[acyl-carrier protein]. (3R)-3-Hydroxydecanoyl-[acyl-carrier protein] + NADP+ <=> 3-Oxodecanoyl-[acp] + NADPH (R04534, EC 1.1.1.100). Catalysed by 3-oxoacyl-[acyl-carrier protein] reductase: MTDW_00070, fabG.
Step 15: (3R)-3-Hydroxydecanoyl-[acyl-carrier protein] <=> trans-Dec-2-enoyl-[acp]. (3R)-3-Hydroxydecanoyl-[acyl-carrier protein] <=> trans-Dec-2-enoyl-[acp] + H2O (R04535, EC 4.2.1.59). Catalysed by 3-hydroxyacyl-[acyl-carrier protein] dehydratase / trans-2-decenoyl-[acyl-carrier protein] isomerase: fabA; 3-hydroxyacyl-[acyl-carrier-protein] dehydratase: fabZ.
Step 16: trans-Dec-2-enoyl-[acp] <=> Decanoyl-[acp]. Decanoyl-[acp] + NAD+ <=> trans-Dec-2-enoyl-[acp] + NADH + H+ (R04961, EC 1.3.1.9). Catalysed by enoyl-[acyl-carrier protein] reductase I: MTDW_14810. Alternatively: Decanoyl-[acp] + NADP+ <=> trans-Dec-2-enoyl-[acp] + NADPH + H+ (R04962, EC 1.3.1.10). Catalysed by enoyl-[acyl-carrier protein] reductase I: MTDW_14810.
Step 17: Decanoyl-[acp] + Malonyl-[acyl-carrier protein] <=> 3-Oxododecanoyl-[acp]. Decanoyl-[acp] + Malonyl-[acyl-carrier protein] <=> 3-Oxododecanoyl-[acp] + CO2 + Acyl-carrier protein (R04963, EC 2.3.1.179, 2.3.1.41). Catalysed by 3-oxoacyl-[acyl-carrier-protein] synthase I: fabB; 3-oxoacyl-[acyl-carrier-protein] synthase II: fabF.
Step 18: 3-Oxododecanoyl-[acp] <=> (3R)-3-Hydroxydodecanoyl-[acyl-carrier protein]. (3R)-3-Hydroxydodecanoyl-[acyl-carrier protein] + NADP+ <=> 3-Oxododecanoyl-[acp] + NADPH + H+ (R04964, EC 1.1.1.100). Catalysed by 3-oxoacyl-[acyl-carrier protein] reductase: MTDW_00070, fabG.
Step 19: (3R)-3-Hydroxydodecanoyl-[acyl-carrier protein] <=> trans-Dodec-2-enoyl-[acp]. (3R)-3-Hydroxydodecanoyl-[acyl-carrier protein] <=> trans-Dodec-2-enoyl-[acp] + H2O (R04965, EC 4.2.1.59). Catalysed by 3-hydroxyacyl-[acyl-carrier protein] dehydratase / trans-2-decenoyl-[acyl-carrier protein] isomerase: fabA; 3-hydroxyacyl-[acyl-carrier-protein] dehydratase: fabZ.
Step 20: trans-Dodec-2-enoyl-[acp] <=> Dodecanoyl-[acyl-carrier protein]. Dodecanoyl-[acyl-carrier protein] + NAD+ <=> trans-Dodec-2-enoyl-[acp] + NADH + H+ (R04724, EC 1.3.1.9). Catalysed by enoyl-[acyl-carrier protein] reductase I: MTDW_14810. Alternatively: Dodecanoyl-[acyl-carrier protein] + NADP+ <=> trans-Dodec-2-enoyl-[acp] + NADPH + H+ (R04725, EC 1.3.1.10). Catalysed by enoyl-[acyl-carrier protein] reductase I: MTDW_14810.
Step 21: Dodecanoyl-[acyl-carrier protein] + Malonyl-[acyl-carrier protein] <=> 3-Oxotetradecanoyl-[acp]. Dodecanoyl-[acyl-carrier protein] + Malonyl-[acyl-carrier protein] <=> 3-Oxotetradecanoyl-[acp] + CO2 + Acyl-carrier protein (R04726, EC 2.3.1.179, 2.3.1.41). Catalysed by 3-oxoacyl-[acyl-carrier-protein] synthase I: fabB; 3-oxoacyl-[acyl-carrier-protein] synthase II: fabF.
Step 22: 3-Oxotetradecanoyl-[acp] <=> (3R)-3-Hydroxytetradecanoyl-[acyl-carrier protein]. (3R)-3-Hydroxytetradecanoyl-[acyl-carrier protein] + NADP+ <=> 3-Oxotetradecanoyl-[acp] + NADPH + H+ (R04566, EC 1.1.1.100). Catalysed by 3-oxoacyl-[acyl-carrier protein] reductase: MTDW_00070, fabG.
Step 23: (3R)-3-Hydroxytetradecanoyl-[acyl-carrier protein] <=> trans-Tetradec-2-enoyl-[acp]. (3R)-3-Hydroxytetradecanoyl-[acyl-carrier protein] <=> trans-Tetradec-2-enoyl-[acp] + H2O (R04568, EC 4.2.1.59). Catalysed by 3-hydroxyacyl-[acyl-carrier protein] dehydratase / trans-2-decenoyl-[acyl-carrier protein] isomerase: fabA; 3-hydroxyacyl-[acyl-carrier-protein] dehydratase: fabZ.
Step 24: trans-Tetradec-2-enoyl-[acp] <=> Tetradecanoyl-[acp]. Tetradecanoyl-[acp] + NAD+ <=> trans-Tetradec-2-enoyl-[acp] + NADH + H+ (R04966, EC 1.3.1.9). Catalysed by enoyl-[acyl-carrier protein] reductase I: MTDW_14810. Alternatively: Tetradecanoyl-[acp] + NADP+ <=> trans-Tetradec-2-enoyl-[acp] + NADPH + H+ (R04967, EC 1.3.1.10). Catalysed by enoyl-[acyl-carrier protein] reductase I: MTDW_14810.
Step 25: Tetradecanoyl-[acp] + Malonyl-[acyl-carrier protein] <=> 3-Oxohexadecanoyl-[acp]. Tetradecanoyl-[acp] + Malonyl-[acyl-carrier protein] <=> 3-Oxohexadecanoyl-[acp] + CO2 + Acyl-carrier protein (R04968, EC 2.3.1.179, 2.3.1.41). Catalysed by 3-oxoacyl-[acyl-carrier-protein] synthase I: fabB; 3-oxoacyl-[acyl-carrier-protein] synthase II: fabF.
Step 26: 3-Oxohexadecanoyl-[acp] <=> (3R)-3-Hydroxypalmitoyl-[acyl-carrier protein]. (3R)-3-Hydroxypalmitoyl-[acyl-carrier protein] + NADP+ <=> 3-Oxohexadecanoyl-[acp] + NADPH + H+ (R04543, EC 1.1.1.100). Catalysed by 3-oxoacyl-[acyl-carrier protein] reductase: MTDW_00070, fabG.
Step 27: (3R)-3-Hydroxypalmitoyl-[acyl-carrier protein] <=> trans-Hexadec-2-enoyl-[acp]. (3R)-3-Hydroxypalmitoyl-[acyl-carrier protein] <=> trans-Hexadec-2-enoyl-[acp] + H2O (R04544, EC 4.2.1.59). Catalysed by 3-hydroxyacyl-[acyl-carrier protein] dehydratase / trans-2-decenoyl-[acyl-carrier protein] isomerase: fabA; 3-hydroxyacyl-[acyl-carrier-protein] dehydratase: fabZ.
Step 28: trans-Hexadec-2-enoyl-[acp] <=> Hexadecanoyl-[acp]. Hexadecanoyl-[acp] + NAD+ <=> trans-Hexadec-2-enoyl-[acp] + NADH + H+ (R04969, EC 1.3.1.9). Catalysed by enoyl-[acyl-carrier protein] reductase I: MTDW_14810. Alternatively: Hexadecanoyl-[acp] + NADP+ <=> trans-Hexadec-2-enoyl-[acp] + NADPH + H+ (R04970, EC 1.3.1.10). Catalysed by enoyl-[acyl-carrier protein] reductase I: MTDW_14810.

Tetrahydrofolate biosynthesis, GTP => THF (module M00126, complete in this genome):
Step 1: GTP <=> Formamidopyrimidine nucleoside triphosphate. GTP + H2O <=> Formamidopyrimidine nucleoside triphosphate (R00428, EC 3.5.4.16). Catalysed by GTP cyclohydrolase IB: folE2 (MTDW_22920).
Step 2: Formamidopyrimidine nucleoside triphosphate <=> 2,5-Diaminopyrimidine nucleoside triphosphate. Formamidopyrimidine nucleoside triphosphate + H2O <=> 2,5-Diaminopyrimidine nucleoside triphosphate + Formate (R05046, EC 3.5.4.16). Catalysed by GTP cyclohydrolase IB: folE2.
Step 3: 2,5-Diaminopyrimidine nucleoside triphosphate <=> 2,5-Diamino-6-(5'-triphosphoryl-3',4'-trihydroxy-2'-oxopentyl)-amino-4-oxopyrimidine (R05048, EC 3.5.4.16). Catalysed by GTP cyclohydrolase IB: folE2.
Step 4: 2,5-Diamino-6-(5'-triphosphoryl-3',4'-trihydroxy-2'-oxopentyl)-amino-4-oxopyrimidine <=> 7,8-Dihydroneopterin 3'-triphosphate. 7,8-Dihydroneopterin 3'-triphosphate + H2O <=> 2,5-Diamino-6-(5'-triphosphoryl-3',4'-trihydroxy-2'-oxopentyl)-amino-4-oxopyrimidine (R04639, EC 3.5.4.16). Catalysed by GTP cyclohydrolase IB: folE2.
Step 5: 7,8-Dihydroneopterin 3'-triphosphate <=> Dihydroneopterin phosphate. 7,8-Dihydroneopterin 3'-triphosphate + H2O <=> Dihydroneopterin phosphate + Diphosphate (R04638, EC 3.6.1.67). Catalysed by dihydroneopterin triphosphate diphosphatase: nudB (MTDW_27370).
Step 6: Dihydroneopterin phosphate <=> 7,8-Dihydroneopterin. Reaction R04621.
- Alternative to steps 5-6: 7,8-Dihydroneopterin 3'-triphosphate <=> 7,8-Dihydroneopterin. 7,8-Dihydroneopterin 3'-triphosphate + 3 H2O <=> 7,8-Dihydroneopterin + 3 Orthophosphate (R04620, EC 3.1.3.1). Catalysed by alkaline phosphatase: MTDW_17570.
Step 7: 7,8-Dihydroneopterin <=> 6-(Hydroxymethyl)-7,8-dihydropterin. 7,8-Dihydroneopterin <=> Glycolaldehyde + 6-(Hydroxymethyl)-7,8-dihydropterin (R03504, EC 4.1.2.25). Catalysed by 7,8-dihydroneopterin aldolase/epimerase/oxygenase: folB (MTDW_03110).
Step 8: 6-(Hydroxymethyl)-7,8-dihydropterin <=> 6-Hydroxymethyl-7,8-dihydropterin diphosphate. ATP + 6-(Hydroxymethyl)-7,8-dihydropterin <=> AMP + 6-Hydroxymethyl-7,8-dihydropterin diphosphate (R03503, EC 2.7.6.3). Catalysed by 2-amino-4-hydroxy-6-hydroxymethyldihydropteridine diphosphokinase: folK (MTDW_05220).
Step 9: From the product of step 7: 6-(Hydroxymethyl)-7,8-dihydropterin <=> Dihydropteroate. 6-(Hydroxymethyl)-7,8-dihydropterin + 4-Aminobenzoate <=> Dihydropteroate + H2O (R03066, EC 2.5.1.15). Catalysed by dihydropteroate synthase: folP (MTDW_09610).
Step 10: From the product of step 8: 6-Hydroxymethyl-7,8-dihydropterin diphosphate <=> Dihydropteroate. 6-Hydroxymethyl-7,8-dihydropterin diphosphate + 4-Aminobenzoate <=> Diphosphate + Dihydropteroate (R03067, EC 2.5.1.15). Catalysed by dihydropteroate synthase: folP.
Step 11: Dihydropteroate <=> Dihydrofolate. ATP + Dihydropteroate + L-Glutamate <=> ADP + Orthophosphate + Dihydrofolate (R02237, EC 6.3.2.12, 6.3.2.17). Catalysed by dihydrofolate synthase / folylpolyglutamate synthase: folC (MTDW_13440).
Step 12: Dihydrofolate <=> Tetrahydrofolate. Tetrahydrofolate + NAD+ <=> Dihydrofolate + NADH + H+ (R00936, EC 1.5.1.3). Catalysed by dihydrofolate reductase: MTDW_17260. Alternatively: Tetrahydrofolate + NADP+ <=> Dihydrofolate + NADPH + H+ (R00939, EC 1.5.1.3). Catalysed by dihydrofolate reductase: MTDW_17260.

Pentose phosphate pathway (Pentose phosphate cycle) (module M00004, complete in this genome):
Step 1: beta-D-Glucose 6-phosphate <=> D-Glucono-1,5-lactone 6-phosphate. beta-D-Glucose 6-phosphate + NADP+ <=> D-Glucono-1,5-lactone 6-phosphate + NADPH + H+ (R02736, EC 1.1.1.363, 1.1.1.49). Catalysed by glucose-6-phosphate 1-dehydrogenase: zwf (MTDW_17230). Alternatively: beta-D-Glucose 6-phosphate + NAD+ <=> D-Glucono-1,5-lactone 6-phosphate + NADH + H+ (R10907, EC 1.1.1.363). Catalysed by glucose-6-phosphate 1-dehydrogenase: zwf.
Step 2: D-Glucono-1,5-lactone 6-phosphate <=> 6-Phospho-D-gluconate. D-Glucono-1,5-lactone 6-phosphate + H2O <=> 6-Phospho-D-gluconate (R02035, EC 3.1.1.31). Catalysed by 6-phosphogluconolactonase: pgl (MTDW_17210).
Step 3: 6-Phospho-D-gluconate <=> D-Ribulose 5-phosphate. 6-Phospho-D-gluconate + NADP+ <=> D-Ribulose 5-phosphate + CO2 + NADPH + H+ (R01528, EC 1.1.1.44). Catalysed by 6-phosphogluconate dehydrogenase: gndA (MTDW_02080), gnd (MTDW_17220). Alternatively: 6-Phospho-D-gluconate + NAD+ <=> D-Ribulose 5-phosphate + CO2 + NADH + H+ (R10221, EC 1.1.1.343). Catalysed by 6-phosphogluconate dehydrogenase: gndA, gnd.
Step 4: D-Ribulose 5-phosphate <=> D-Xylulose 5-phosphate (R01529, EC 5.1.3.1). Catalysed by ribulose-phosphate 3-epimerase: rpe (MTDW_27470).
Step 5: From the product of step 3: D-Ribulose 5-phosphate <=> D-Ribose 5-phosphate. D-Ribose 5-phosphate <=> D-Ribulose 5-phosphate (R01056, EC 5.3.1.6). Catalysed by ribose 5-phosphate isomerase A: rpiA (MTDW_01620), rpiA (MTDW_10000).
Step 6: D-Ribose 5-phosphate + D-Xylulose 5-phosphate <=> Sedoheptulose 7-phosphate + D-Glyceraldehyde 3-phosphate. Sedoheptulose 7-phosphate + D-Glyceraldehyde 3-phosphate <=> D-Ribose 5-phosphate + D-Xylulose 5-phosphate (R01641, EC 2.2.1.1). Catalysed by transketolase: tkt (MTDW_04120).
Step 7: Sedoheptulose 7-phosphate + D-Glyceraldehyde 3-phosphate <=> D-Erythrose 4-phosphate + D-Fructose 6-phosphate (R08575, EC 2.2.1.2). Catalysed by transaldolase: tal (MTDW_15040).
Step 8: D-Erythrose 4-phosphate + D-Xylulose 5-phosphate <=> D-Fructose 6-phosphate + D-Glyceraldehyde 3-phosphate. D-Fructose 6-phosphate + D-Glyceraldehyde 3-phosphate <=> D-Erythrose 4-phosphate + D-Xylulose 5-phosphate (R01067, EC 2.2.1.1). Catalysed by transketolase: tkt.
Step 9: D-Fructose 6-phosphate <=> alpha-D-Glucose 6-phosphate. alpha-D-Glucose 6-phosphate <=> D-Fructose 6-phosphate (R13199, EC 5.3.1.9). Catalysed by glucose-6-phosphate isomerase: pgi (MTDW_15490).
Step 10: alpha-D-Glucose 6-phosphate <=> beta-D-Glucose 6-phosphate (R02739, EC 5.1.3.15, 5.3.1.9). Catalysed by glucose-6-phosphate 1-epimerase: MTDW_23570; glucose-6-phosphate isomerase: pgi.

Valine/isoleucine biosynthesis, pyruvate => valine / 2-oxobutanoate => isoleucine (module M00019, complete in this genome):
Step 1: Pyruvate <=> (S)-2-Acetolactate. (S)-2-Acetolactate + CO2 <=> 2 Pyruvate (R00226, EC 2.2.1.6). Catalysed by acetolactate synthase I/II/III large subunit: ilvB (MTDW_04310); acetolactate synthase I/III small subunit: ilvN (MTDW_04300).
Step 2: (S)-2-Acetolactate <=> 3-Hydroxy-3-methyl-2-oxobutanoic acid (R05071, EC 1.1.1.86). Catalysed by ketol-acid reductoisomerase: ilvC (MTDW_04290).
Step 3: 3-Hydroxy-3-methyl-2-oxobutanoic acid => (R)-2,3-Dihydroxy-3-methylbutanoate. (R)-2,3-Dihydroxy-3-methylbutanoate + NADP+ <=> 3-Hydroxy-3-methyl-2-oxobutanoic acid + NADPH + H+ (R04440, EC 1.1.1.86). Catalysed by ketol-acid reductoisomerase: ilvC.
- Alternative to steps 2-3: (S)-2-Acetolactate => (R)-2,3-Dihydroxy-3-methylbutanoate. (R)-2,3-Dihydroxy-3-methylbutanoate + NADP+ <=> (S)-2-Acetolactate + NADPH + H+ (R04439, EC 1.1.1.86). Catalysed by ketol-acid reductoisomerase: ilvC.
Step 4: (R)-2,3-Dihydroxy-3-methylbutanoate <=> 3-Methyl-2-oxobutanoic acid. (R)-2,3-Dihydroxy-3-methylbutanoate <=> 3-Methyl-2-oxobutanoic acid + H2O (R04441, EC 4.2.1.9). Catalysed by dihydroxy-acid dehydratase: ilvD (MTDW_23580).
Step 5: 3-Methyl-2-oxobutanoic acid <=> L-Valine. L-Valine + 2-Oxoglutarate <=> 3-Methyl-2-oxobutanoic acid + L-Glutamate (R01214, EC 2.6.1.42). Catalysed by branched-chain amino acid aminotransferase: MTDW_05170.
Step 6: New starting compound: 2-Oxobutanoate <=> (S)-2-Aceto-2-hydroxybutanoate. Pyruvate + 2-Oxobutanoate <=> (S)-2-Aceto-2-hydroxybutanoate + CO2 (R08648, EC 2.2.1.6). Catalysed by acetolactate synthase I/II/III large subunit: ilvB; acetolactate synthase I/III small subunit: ilvN.
Step 7: (S)-2-Aceto-2-hydroxybutanoate <=> (R)-3-Hydroxy-3-methyl-2-oxopentanoate (R05069, EC 1.1.1.86). Catalysed by ketol-acid reductoisomerase: ilvC.
Step 8: (R)-3-Hydroxy-3-methyl-2-oxopentanoate => (R)-2,3-Dihydroxy-3-methylpentanoate. (R)-2,3-Dihydroxy-3-methylpentanoate + NADP+ <=> (R)-3-Hydroxy-3-methyl-2-oxopentanoate + NADPH + H+ (R05068, EC 1.1.1.86). Catalysed by ketol-acid reductoisomerase: ilvC.
Step 9: (R)-2,3-Dihydroxy-3-methylpentanoate <=> (S)-3-Methyl-2-oxopentanoic acid. (R)-2,3-Dihydroxy-3-methylpentanoate <=> (S)-3-Methyl-2-oxopentanoic acid + H2O (R05070, EC 4.2.1.9). Catalysed by dihydroxy-acid dehydratase: ilvD.
Step 10: (S)-3-Methyl-2-oxopentanoic acid <=> L-Isoleucine. L-Isoleucine + 2-Oxoglutarate <=> (S)-3-Methyl-2-oxopentanoic acid + L-Glutamate (R02199, EC 2.6.1.42). Catalysed by branched-chain amino acid aminotransferase: MTDW_05170.

Heme biosynthesis, plants and bacteria, glutamate => heme (module M00121, complete in this genome):
Step 1: L-Glutamate <=> L-Glutamyl-tRNA(Glu). tRNA(Glu) + L-Glutamate + ATP <=> L-Glutamyl-tRNA(Glu) + Diphosphate + AMP (R05578, EC 6.1.1.17). Catalysed by glutamyl-tRNA synthetase: gltX (MTDW_15720).
Step 2: L-Glutamyl-tRNA(Glu) <=> (S)-4-Amino-5-oxopentanoate. L-Glutamyl-tRNA(Glu) + NADPH + H+ <=> (S)-4-Amino-5-oxopentanoate + tRNA(Glu) + NADP+ (R04109, EC 1.2.1.70). Catalysed by glutamyl-tRNA reductase: hemA (MTDW_27480).
Step 3: (S)-4-Amino-5-oxopentanoate <=> 5-Aminolevulinate. 5-Aminolevulinate <=> (S)-4-Amino-5-oxopentanoate (R02272, EC 5.4.3.8). Catalysed by glutamate-1-semialdehyde 2,1-aminomutase: hemL (MTDW_02050).
Step 4: 5-Aminolevulinate <=> Porphobilinogen. 2 5-Aminolevulinate <=> Porphobilinogen + 2 H2O (R00036, EC 4.2.1.24). Catalysed by porphobilinogen synthase: hemB (MTDW_27400).
Step 5: Porphobilinogen <=> Hydroxymethylbilane. 4 Porphobilinogen + H2O <=> Hydroxymethylbilane + 4 Ammonia (R00084, EC 2.5.1.61). Catalysed by hydroxymethylbilane synthase: hemC (MTDW_00430).
Step 6: Hydroxymethylbilane <=> Uroporphyrinogen III. Hydroxymethylbilane <=> Uroporphyrinogen III + H2O (R03165, EC 4.2.1.75). Catalysed by uroporphyrinogen-III synthase: MTDW_00440.
Step 7: Uroporphyrinogen III <=> Coproporphyrinogen III. Uroporphyrinogen III <=> Coproporphyrinogen III + 4 CO2 (R03197, EC 4.1.1.37). Catalysed by uroporphyrinogen decarboxylase: hemE (MTDW_02020).
Step 8: Coproporphyrinogen III <=> Protoporphyrinogen IX. Coproporphyrinogen III + Oxygen <=> Protoporphyrinogen IX + 2 CO2 + 2 H2O (R03220, EC 1.3.3.3). Catalysed by coproporphyrinogen III oxidase: hemF (MTDW_23530). Alternatively: Coproporphyrinogen III + 2 S-Adenosyl-L-methionine <=> Protoporphyrinogen IX + 2 CO2 + 2 L-Methionine + 2 5'-Deoxyadenosine (R06895, EC 1.3.98.3). Catalysed by oxygen-independent coproporphyrinogen III oxidase: hemN (MTDW_17020).
Step 9: Protoporphyrinogen IX <=> Protoporphyrin. Protoporphyrinogen IX + 3 Acceptor <=> Protoporphyrin + 3 Reduced acceptor (R12605, EC 1.3.99.-). Catalysed by protoporphyrinogen IX oxidase: MTDW_06130.
Step 10: Protoporphyrin <=> Heme. Protoporphyrin + Fe2+ <=> Heme + 2 H+ (R00310, EC 4.98.1.1). Catalysed by protoporphyrin/coproporphyrin ferrochelatase: hemH (MTDW_09440).

De novo purine biosynthesis, PRPP + glutamine => IMP (module M00048, complete in this genome):
Step 1: 5-Phospho-alpha-D-ribose 1-diphosphate + L-Glutamine <=> 5-Phosphoribosylamine. 5-Phosphoribosylamine + Diphosphate + L-Glutamate <=> L-Glutamine + 5-Phospho-alpha-D-ribose 1-diphosphate + H2O (R01072, EC 2.4.2.14). Catalysed by amidophosphoribosyltransferase: purF (MTDW_13470).
Step 2: 5-Phosphoribosylamine <=> 5'-Phosphoribosylglycinamide. ATP + 5-Phosphoribosylamine + Glycine <=> ADP + Orthophosphate + 5'-Phosphoribosylglycinamide (R04144, EC 6.3.4.13). Catalysed by phosphoribosylamine---glycine ligase: purD (MTDW_23520).
Step 3: 5'-Phosphoribosylglycinamide <=> 5'-Phosphoribosyl-N-formylglycinamide. Reaction R04325 or R06974.
Step 4: 5'-Phosphoribosyl-N-formylglycinamide <=> 2-(Formamido)-N1-(5'-phosphoribosyl)acetamidine. ATP + 5'-Phosphoribosyl-N-formylglycinamide + L-Glutamine + H2O <=> ADP + Orthophosphate + 2-(Formamido)-N1-(5'-phosphoribosyl)acetamidine + L-Glutamate (R04463, EC 6.3.5.3). Catalysed by phosphoribosylformylglycinamidine synthase: purL (MTDW_19860).
Step 5: 2-(Formamido)-N1-(5'-phosphoribosyl)acetamidine <=> Aminoimidazole ribotide. ATP + 2-(Formamido)-N1-(5'-phosphoribosyl)acetamidine <=> ADP + Orthophosphate + Aminoimidazole ribotide (R04208, EC 6.3.3.1). Catalysed by phosphoribosylformylglycinamidine cyclo-ligase: purM (MTDW_02510).
Step 6: Aminoimidazole ribotide <=> 5-Carboxyamino-1-(5-phospho-D-ribosyl)imidazole. ATP + Aminoimidazole ribotide + HCO3- <=> ADP + Orthophosphate + 5-Carboxyamino-1-(5-phospho-D-ribosyl)imidazole (R07404, EC 6.3.4.18). Catalysed by 5-(carboxyamino)imidazole ribonucleotide synthase: MTDW_22180.
Step 7: 5-Carboxyamino-1-(5-phospho-D-ribosyl)imidazole <=> 1-(5-Phospho-D-ribosyl)-5-amino-4-imidazolecarboxylate (R07405, EC 5.4.99.18). Catalysed by 5-(carboxyamino)imidazole ribonucleotide mutase: purE (MTDW_22190).
Step 8: 1-(5-Phospho-D-ribosyl)-5-amino-4-imidazolecarboxylate <=> 1-(5'-Phosphoribosyl)-5-amino-4-(N-succinocarboxamide)-imidazole. ATP + 1-(5-Phospho-D-ribosyl)-5-amino-4-imidazolecarboxylate + L-Aspartate <=> ADP + Orthophosphate + 1-(5'-Phosphoribosyl)-5-amino-4-(N-succinocarboxamide)-imidazole (R04591, EC 6.3.2.6). Catalysed by phosphoribosylaminoimidazole-succinocarboxamide synthase: MTDW_22770.
Step 9: 1-(5'-Phosphoribosyl)-5-amino-4-(N-succinocarboxamide)-imidazole <=> 1-(5'-Phosphoribosyl)-5-amino-4-imidazolecarboxamide. 1-(5'-Phosphoribosyl)-5-amino-4-(N-succinocarboxamide)-imidazole <=> Fumarate + 1-(5'-Phosphoribosyl)-5-amino-4-imidazolecarboxamide (R04559, EC 4.3.2.2). Catalysed by adenylosuccinate lyase: purB (MTDW_11050).
Step 10: 1-(5'-Phosphoribosyl)-5-amino-4-imidazolecarboxamide <=> 1-(5'-Phosphoribosyl)-5-formamido-4-imidazolecarboxamide. 10-Formyltetrahydrofolate + 1-(5'-Phosphoribosyl)-5-amino-4-imidazolecarboxamide <=> Tetrahydrofolate + 1-(5'-Phosphoribosyl)-5-formamido-4-imidazolecarboxamide (R04560, EC 2.1.2.3). Catalysed by phosphoribosylaminoimidazolecarboxamide formyltransferase / IMP cyclohydrolase: purH (MTDW_23510).
Step 11: 1-(5'-Phosphoribosyl)-5-formamido-4-imidazolecarboxamide <=> IMP. IMP + H2O <=> 1-(5'-Phosphoribosyl)-5-formamido-4-imidazolecarboxamide (R01127, EC 3.5.4.10). Catalysed by phosphoribosylaminoimidazolecarboxamide formyltransferase / IMP cyclohydrolase: purH.

Lysine biosynthesis, succinyl-DAP pathway, aspartate => lysine (module M00016, complete in this genome):
Step 1: L-Aspartate <=> 4-Phospho-L-aspartate. ATP + L-Aspartate <=> ADP + 4-Phospho-L-aspartate (R00480, EC 2.7.2.4). Catalysed by aspartate kinase: MTDW_19510.
Step 2: 4-Phospho-L-aspartate <=> L-Aspartate 4-semialdehyde. L-Aspartate 4-semialdehyde + Orthophosphate + NADP+ <=> 4-Phospho-L-aspartate + NADPH + H+ (R02291, EC 1.2.1.11). Catalysed by aspartate-semialdehyde dehydrogenase: asd (MTDW_13370).
Step 3: L-Aspartate 4-semialdehyde <=> (2S,4S)-4-Hydroxy-2,3,4,5-tetrahydrodipicolinate. L-Aspartate 4-semialdehyde + Pyruvate <=> (2S,4S)-4-Hydroxy-2,3,4,5-tetrahydrodipicolinate + H2O (R10147, EC 4.3.3.7). Catalysed by 4-hydroxy-tetrahydrodipicolinate synthase: dapA (MTDW_22590).
Step 4: (2S,4S)-4-Hydroxy-2,3,4,5-tetrahydrodipicolinate <=> 2,3,4,5-Tetrahydrodipicolinate. 2,3,4,5-Tetrahydrodipicolinate + NAD+ + H2O <=> (2S,4S)-4-Hydroxy-2,3,4,5-tetrahydrodipicolinate + NADH + H+ (R04198, EC 1.17.1.8). Catalysed by 4-hydroxy-tetrahydrodipicolinate reductase: dapB (MTDW_09530). Alternatively: 2,3,4,5-Tetrahydrodipicolinate + NADP+ + H2O <=> (2S,4S)-4-Hydroxy-2,3,4,5-tetrahydrodipicolinate + NADPH + H+ (R04199, EC 1.17.1.8). Catalysed by 4-hydroxy-tetrahydrodipicolinate reductase: dapB.
Step 5: 2,3,4,5-Tetrahydrodipicolinate <=> N-Succinyl-2-L-amino-6-oxoheptanedioate. Succinyl-CoA + 2,3,4,5-Tetrahydrodipicolinate + H2O <=> CoA + N-Succinyl-2-L-amino-6-oxoheptanedioate (R04365, EC 2.3.1.117). Catalysed by 2,3,4,5-tetrahydropyridine-2,6-dicarboxylate N-succinyltransferase: dapD (MTDW_18970).
Step 6: N-Succinyl-2-L-amino-6-oxoheptanedioate <=> N-Succinyl-LL-2,6-diaminoheptanedioate. N-Succinyl-LL-2,6-diaminoheptanedioate + 2-Oxoglutarate <=> N-Succinyl-2-L-amino-6-oxoheptanedioate + L-Glutamate (R04475, EC 2.6.1.17). Catalysed by acetylornithine/N-succinyldiaminopimelate aminotransferase: MTDW_13260; N-succinyldiaminopimelate aminotransferase: dapC (MTDW_13970).
Step 7: N-Succinyl-LL-2,6-diaminoheptanedioate <=> LL-2,6-Diaminoheptanedioate. N-Succinyl-LL-2,6-diaminoheptanedioate + H2O <=> Succinate + LL-2,6-Diaminoheptanedioate (R02734, EC 3.5.1.18). Catalysed by succinyl-diaminopimelate desuccinylase: dapE (MTDW_19000).
Step 8: LL-2,6-Diaminoheptanedioate <=> meso-2,6-Diaminoheptanedioate (R02735, EC 5.1.1.7). Catalysed by diaminopimelate epimerase: dapF (MTDW_24580).
Step 9: meso-2,6-Diaminoheptanedioate <=> L-Lysine. meso-2,6-Diaminoheptanedioate <=> L-Lysine + CO2 (R00451, EC 4.1.1.20). Catalysed by diaminopimelate decarboxylase: lysA (MTDW_27310).

Cobalamin biosynthesis, cobyrinate a,c-diamide => cobalamin (module M00122, complete in this genome):
Step 1: Cob(II)yrinate a,c diamide <=> Adenosyl cobyrinate a,c diamide. 2 ATP + 2 Cob(II)yrinate a,c diamide + [Reduced NADPH---hemoprotein reductase] <=> 2 Triphosphate + 2 Adenosyl cobyrinate a,c diamide + [Oxidized NADPH---hemoprotein reductase] (R12184, EC 2.5.1.17). Catalysed by cob(I)alamin adenosyltransferase: MTDW_05200; cob(I)alamin adenosyltransferase: cobO (MTDW_25110).
Step 2: Adenosyl cobyrinate a,c diamide <=> Adenosyl cobyrinate hexaamide. Adenosyl cobyrinate a,c diamide + 4 L-Glutamine + 4 ATP + 4 H2O <=> Adenosyl cobyrinate hexaamide + 4 L-Glutamate + 4 Orthophosphate + 4 ADP (R05225, EC 6.3.5.10). Catalysed by adenosylcobyric acid synthase: MTDW_25180.
Step 3: Adenosyl cobyrinate hexaamide <=> Adenosyl cobinamide. ATP + Adenosyl cobyrinate hexaamide + (R)-1-Aminopropan-2-ol <=> ADP + Orthophosphate + Adenosyl cobinamide (R07302, EC 6.3.1.10). Catalysed by cobalamin biosynthesis protein CobC: cobD (MTDW_25200); adenosylcobinamide-phosphate synthase: cbiB (MTDW_25190).
Step 4: Adenosyl cobinamide <=> Adenosyl cobinamide phosphate. Adenosyl cobinamide + ATP <=> Adenosyl cobinamide phosphate + ADP (R05221, EC 2.7.1.156). Catalysed by adenosylcobinamide kinase / adenosylcobinamide-phosphate guanylyltransferase: cobU (MTDW_25150). Alternatively: Adenosyl cobinamide + GTP <=> Adenosyl cobinamide phosphate + GDP (R06558, EC 2.7.1.156). Catalysed by adenosylcobinamide kinase / adenosylcobinamide-phosphate guanylyltransferase: cobU.
- Alternative to steps 3-4: Adenosyl cobyrinate hexaamide <=> Adenosyl cobinamide phosphate. Adenosyl cobyrinate hexaamide + D-1-Aminopropan-2-ol O-phosphate + ATP <=> Adenosyl cobinamide phosphate + ADP + Orthophosphate (R06529, EC 6.3.1.10). Catalysed by cobalamin biosynthesis protein CobC: cobD; adenosylcobinamide-phosphate synthase: cbiB.
Step 5: Adenosyl cobinamide phosphate <=> Adenosine-GDP-cobinamide. Adenosyl cobinamide phosphate + GTP <=> Adenosine-GDP-cobinamide + Diphosphate (R05222, EC 2.7.7.62). Catalysed by adenosylcobinamide kinase / adenosylcobinamide-phosphate guanylyltransferase: cobU.
